Protein export - Stenotrophomonas sp. 169
KEGG pathway steq03060
Organism: Stenotrophomonas sp. 169 (Prokaryotes > Bacteria > other Gammaproteobacteria > Stenotrophomonas)
Derived from the reference map by orthology, which does not show that the pathway is active here.
Only part of this genome's gene assignments is listed here.
Class: Genetic Information Processing > Folding, sorting and degradation

Genes:
  ffs (ICJ04_14300): signal recognition particle 4.5S RNA [K01983]
  secA (ICJ04_03015): preprotein translocase subunit SecA [K03070; EC 7.4.2.8]
  secB (ICJ04_00695): preprotein translocase subunit SecB [K03071]
  secD (ICJ04_11020): preprotein translocase subunit SecD [K03072]
  secE (ICJ04_14910): preprotein translocase subunit SecE [K03073]
  secF (ICJ04_11015): preprotein translocase subunit SecF [K03074]
  secG (ICJ04_06700): preprotein translocase subunit SecG [K03075]
  secY (ICJ04_14745): preprotein translocase subunit SecY [K03076]
  lepB (ICJ04_00975): signal peptidase I [K03100; EC 3.4.21.89]
  lepB (ICJ04_05830): signal peptidase I [K03100; EC 3.4.21.89]
  lspA (ICJ04_05345): signal peptidase II [K03101; EC 3.4.23.36]
  ffh (ICJ04_05565): signal recognition particle protein [K03106; EC 3.6.5.4]
  ftsY (ICJ04_11310): fused signal recognition particle receptor [K03110]
  tatA (ICJ04_17900): sec-independent protein translocase protein TatA [K03116]
  tatC (ICJ04_17890): sec-independent protein translocase protein TatC [K03118]
  yajC (ICJ04_11025): preprotein translocase subunit YajC [K03210]
  yidC (ICJ04_18170): YidC/Oxa1 family membrane protein insertase [K03217]
